bin_002 (David-Lee86/min-com-choc): folate polyglutamylation
Organism: an organism or community that the file does not name
5 reactions and 6 genes.

1. FPGS (FOLYLPOLYGLUTAMATESYNTH-RXN)
   a tetrahydrofolate + L-glutamate + ATP → a tetrahydrofolate + ADP + phosphate  (cytosol)
   Genes: (bin_002_contig15_79644_80594_-) or (bin_002_contig15_80591_80977_-) or (bin_002_contig11_6648_8012_+)

2. Formate:tetrahydrofolate ligase (ADP-forming) (FORMATETHFLIG-RXN)
   a tetrahydrofolate + ATP + formate → an N10-formyltetrahydrofolate + ADP + phosphate  (cytosol)
   Genes: bin_002_contig18_34924_36579_-

3. FORMYLTHFGLUSYNTH-RXN
   an N10-formyltetrahydrofolate + L-glutamate + ATP → an N10-formyltetrahydrofolate + ADP + phosphate  (cytosol)
   Genes: (bin_002_contig15_79644_80594_-) or (bin_002_contig15_80591_80977_-) or (bin_002_contig11_6648_8012_+)

4. 5,10-Methylenetetrahydrofolate:glycine hydroxymethyltransferase (GLYOHMETRANS-RXN)
   L-serine + a tetrahydrofolate ⇌ glycine + a 5,10-methylenetetrahydrofolate + H2O  (cytosol)
   Genes: (bin_002_contig15_134318_134455_-) or (bin_002_contig15_133218_134252_-)

5. RXN0-2921
   a 5,10-methylenetetrahydrofolate + L-glutamate + ATP → a 5,10-methylenetetrahydrofolate + ADP + phosphate  (cytosol)
   Genes: (bin_002_contig15_79644_80594_-) or (bin_002_contig15_80591_80977_-) or (bin_002_contig11_6648_8012_+)

Genes: bin_002_contig15_79644_80594_-, bin_002_contig15_80591_80977_-, bin_002_contig11_6648_8012_+, bin_002_contig18_34924_36579_-, bin_002_contig15_134318_134455_-, bin_002_contig15_133218_134252_-